Fatty acid oxidation in Helicobacter pylori GAM114Ai
Subsystem of AGORA2 Helicobacter pylori GAM114Ai, a genome-scale metabolic model of Helicobacter pylori GAM114Ai, version 2.01. It holds 9 reactions and 7 genes.
Reactions are grouped by the subsystem they have in other AGORA2 strains.

1. acetyl-CoA C-acyltransferase (butanoyl-CoA) (r) (ACACT2r), EC 2.3.1.16
   Acetyl-CoA + Butanoyl-CoA ⇌ 3-Oxohexanoyl-CoA + CoA  (cytoplasm)
   Genes: HMPREF1396_RS08765 or HMPREF1396_RS08765 or WP_025451779.1

2. acetyl-CoA C-acyltransferase (hexanoyl-CoA) (r) (ACACT3r), EC 2.3.1.16
   Acetyl-CoA + Hexanoyl-CoA (n-C6:0CoA) ⇌ 3-Oxooctanoyl-CoA + CoA  (cytoplasm)
   Genes: HMPREF1396_RS08765

3. acetyl-CoA C-acyltransferase (octanoyl-CoA) (r) (ACACT4r), EC 2.3.1.16
   Acetyl-CoA + Octanoyl-CoA (n-C8:0CoA) ⇌ 3-Oxodecanoyl-CoA + CoA  (cytoplasm)
   Genes: HMPREF1396_RS08765

4. acetyl-CoA C-acyltransferase (decanoyl-CoA) (r) (ACACT5r), EC 2.3.1.16
   Acetyl-CoA + Decanoyl-CoA (n-C10:0CoA) ⇌ 3-Oxododecanoyl-CoA + CoA  (cytoplasm)
   Genes: HMPREF1396_RS08765

5. acetyl-CoA C-acyltransferase (dodecanoyl-CoA) (r) (ACACT6r), EC 2.3.1.16
   Acetyl-CoA + Dodecanoyl-CoA (n-C12:0CoA) ⇌ 3-Oxotetradecanoyl-CoA + CoA  (cytoplasm)
   Genes: HMPREF1396_RS08765

6. acetyl-CoA C-acyltransferase (tetradecanoyl-CoA) (r) (ACACT7r), EC 2.3.1.16
   Acetyl-CoA + Tetradecanoyl-CoA (n-C14:0CoA) ⇌ 3-oxopalmitoyl-CoA(4-) + CoA  (cytoplasm)
   Genes: HMPREF1396_RS08765

7. O-Acylcarnitine acylhydrolase (ACAH)
   H2O + O-Acylcarnitine ⇌ R total + L-Carnitine + H+  (cytoplasm)
   Genes: WP_001930444.1

8. Acetyl Coenzyme A Acp Transacylase (ACOATA), EC 2.3.1.38
   acyl carrier protein + Acetyl-CoA ⇌ Acetyl-ACP + CoA  (cytoplasm)
   Genes: HMPREF1396_RS03005 and HMPREF1396_RS03520

9. Palmitoyl-CoA:retinol O-acyltransferase (PCOAAT)
   O2 + Palmitoyl-CoA (n-C16:0CoA) + All-trans-Retinol → Retinyl Palmitate + CoA + H2O  (cytoplasm)
   Genes: WP_025451701.1 or HMPREF1396_RS04845